Folate metabolism in Salmonella enterica subsp enterica serovar Agona str 18 H 07
Subsystem of AGORA2 Salmonella enterica subsp enterica serovar Agona str 18 H 07, a genome-scale metabolic model of Salmonella enterica subsp enterica serovar Agona str 18 H 07, version 2.01. It holds 28 reactions and 29 genes.

1. 4-amino-4-deoxychorismate synthase (ADCS), EC 2.6.1.85
   chorismate + L-glutamine -> 4-amino-4-deoxychorismate + L-glutamate  (cytosol)
   Genes: 1265644.3.1823_22.peg or 1265644.3.2205_21.peg

2. 4-aminobenzoate synthase (ADCL), EC 4.1.3.38
   4-amino-4-deoxychorismate -> 4-Aminobenzoate + H+ + Pyruvate  (cytosol)
   Genes: 1265644.3.3258.peg

3. dihydropteroate synthase (DHPS), EC 2.5.1.15
   2-Amino-4-hydroxy-6-hydroxymethyl-7,8-dihydropteridine + 4-Aminobenzoate -> Dihydropteroate + H2O  (cytosol)
   Genes: (SA18_RS13350 or WP_000764711.1) or WP_000445179.1

4. dihydrofolate synthase (DHFS), EC 6.3.2.12
   ATP + Dihydropteroate + L-glutamate -> ADP + 7,8-Dihydrofolate + H+ + phosphate  (cytosol)
   Genes: 1265644.3.3376_11_19.peg

5. dihydrofolate reductase (DHFOR2), EC 1.5.1.3
   7,8-Dihydrofolate + NADP+ <-> Folate + NADPH  (cytosol)
   Genes: SA18_RS09135 or WP_000624379.1

6. Dihydrofolate Reductase (DHFR), EC 1.5.1.3
   7,8-Dihydrofolate + H+ + NADPH <-> NADP+ + 5,6,7,8-Tetrahydrofolate  (cytosol)
   Genes: 1265644.3.454_12.peg

7. 5-Formyltetrahydrofolate:L-glutamate N-formiminotransferase (5MTHFGLUNFT)
   5-formyltetrahydrofolate(2-) + L-glutamate <-> H+ + N-Formyl-L-glutamate + 5,6,7,8-Tetrahydrofolate  (cytosol)
   Genes: SA18_RS27475 or WP_001285165.1

8. TetrahydrofolateL-glutamate gamma-ligase (ADP-forming) (FPGS_tm), EC 6.3.2.17
   ATP + L-glutamate + 5,6,7,8-Tetrahydrofolate -> ADP + H+ + phosphate + Tetrahydrofolyl-[Glu](2)  (cytosol)
   Genes: 1265644.3.3376_11_19.peg

9. Glutamate formiminotransferase (EC 2.1.2.5) @ Glutamate formyltransferase (GLUFORT)
   5-Formiminotetrahydrofolate + L-glutamate <-> N-Formimidoyl-L-glutamate + H+ + 5,6,7,8-Tetrahydrofolate  (cytosol)
   Genes: SA18_RS27475 or WP_001285165.1

10. Glycine Cleavage System (GLYCL), EC 2.1.2.10
   Glycine + NAD+ + 5,6,7,8-Tetrahydrofolate -> CO2 + 5,10-Methylenetetrahydrofolate + NADH + Ammonium  (cytosol)
   Genes: WP_000972961.1 or (SA18_RS14130 or WP_001028589.1)

11. methylenetetrahydrofolate reductase NADPH2 (METFR), EC 1.5.1.20
   5-Methyltetrahydrofolate + NADP+ <-> 2 H+ + 5,10-Methylenetetrahydrofolate + NADPH  (cytosol)
   Genes: SA18_RS23145 or WP_000007508.1

12. Methylenetetrahydrofolate Dehydrogenase (NADP) (MTHFD), EC 1.5.1.5
   5,10-Methylenetetrahydrofolate + NADP+ <-> 5,10-Methenyltetrahydrofolate + NADPH  (cytosol)
   Genes: SA18_RS19570 and SA18_RS19570

13. aminomethyltransferase (FOMETR)
   5-formyltetrahydrofolate(2-) + H+ <-> H2O + 5,10-Methenyltetrahydrofolate  (cytosol)
   Genes: SA18_RS14130 or WP_001028589.1

14. Methenyltetrahydrofolate Cyclohydrolase (MTHFC), EC 3.5.4.9
   H2O + 5,10-Methenyltetrahydrofolate <-> 10-Formyltetrahydrofolate + H+  (cytosol)
   Genes: SA18_RS19570 and SA18_RS19570

15. Folylpolyglutamate Synthetase (10Fthf) (FPGS7), EC 6.3.2.17
   10-Formyltetrahydrofolate + ATP + 4 L-glutamate -> 10-formyltetrahydrofolate-[Glu](5) + ADP + 3 H2O + H+ + phosphate  (cytosol)
   Genes: SA18_RS22310 and SA18_RS22310

16. formyltetrahydrofolate deformylase (FTHFD), EC 3.5.1.10
   10-Formyltetrahydrofolate + H2O -> Formate + H+ + 5,6,7,8-Tetrahydrofolate  (cytosol)
   Genes: WP_001191152.1 or SA18_RS15655

17. rxn03005 (THFHL)
   N2-Formyl-N1-(5-phospho-D-ribosyl)glycinamide + 2 H+ + 5,6,7,8-Tetrahydrofolate <-> N1-(5-Phospho-D-ribosyl)glycinamide + H2O + 5,10-Methenyltetrahydrofolate  (cytosol)
   Genes: SA18_RS14130 or WP_001028589.1

18. dihydropteroate synthase (FOLD3), EC 2.5.1.15
   2-Amino-4-hydroxy-6-hydroxymethyl-7,8-dihydropteridine diphosphate + 4-Aminobenzoate -> Dihydropteroate + Diphosphate  (cytosol)
   Genes: 1265644.3.1385.peg

19. Meso-diaminopimelate D-dehydrogenase (DAPMDH), EC 1.4.1.16
   meso-2,6-Diaminoheptanedioate + H2O + NADP+ <-> H+ + L-2-Amino-6-oxopimelate + NADPH + Ammonium  (cytosol)
   Genes: 1265644.3.211.peg

20. Dihydroneopterin triphosphate pyrophosphatase (DNTPPA), EC 3.6.1.-
   7,8-dihydroneopterin 3-triphosphate(4-) + H2O -> Dihydroneopterin monophosphate + H+ + Diphosphate  (cytosol)

21. Dihydroneopterin monophosphate dephosphorylase (DNMPPA), EC 3.6.1.-
   Dihydroneopterin monophosphate + H2O -> Dihydroneopterin + phosphate  (cytosol)

22. dihydroneopterin aldolase (DHNPA), EC 4.1.2.25
   Dihydroneopterin -> 2-Amino-4-hydroxy-6-hydroxymethyl-7,8-dihydropteridine + glycolaldehyde  (cytosol)
   Genes: 1265644.3.4412_7.peg

23. 2-amino-4-hydroxy-6-hydroxymethyldihydropteridine diphosphokinase (HPPK), EC 2.7.6.3
   2-Amino-4-hydroxy-6-hydroxymethyl-7,8-dihydropteridine + ATP -> 2-Amino-4-hydroxy-6-hydroxymethyl-7,8-dihydropteridine diphosphate + AMP + H+  (cytosol)
   Genes: 1265644.3.4155.peg

24. 5-Formethyltetrahydrofolate Cyclo-Ligase (FTHFCL), EC 6.3.3.2
   5-formyltetrahydrofolate(2-) + ATP -> ADP + 5,10-Methenyltetrahydrofolate + phosphate  (cytosol)
   Genes: (WP_006493293.1 or SA18_RS08320) or WP_001263741.1

25. GTP 7, 8-8, 9-Dihydrolase (r0120), EC 3.5.4.16
   GTP + H2O -> Formamidopyrimidine nucleoside triphosphate  (cytosol)
   Genes: SA18_RS18375

26. Formamidopyrimidine Nucleoside Triphosphate 7, 8-8, 9-Dihydrolase (r0775), EC 3.5.4.16
   Formamidopyrimidine nucleoside triphosphate + H2O -> 2,5-Diaminopyrimidine nucleoside triphosphate + Formate + H+  (cytosol)
   Genes: SA18_RS18375

27. GTP 7, 8-8, 9-Dihydrolase (r0777), EC 3.5.4.16
   2,5-Diaminopyrimidine nucleoside triphosphate -> 2,5-Diamino-6-(5-triphosphoryl-3,4-trihydroxy-2-oxopentyl)- amino-4-oxopyrimidine  (cytosol)
   Genes: SA18_RS18375

28. 2-Amino-4-Hydroxy-6- (Erythro-1, 2, 3-Trihydroxypropyl) Dihydropteridine Triphosphate 7, 8-8, 9-Dihydrolase (r0708), EC 3.5.4.16
   7,8-dihydroneopterin 3-triphosphate(4-) + H2O -> 2,5-Diamino-6-(5-triphosphoryl-3,4-trihydroxy-2-oxopentyl)- amino-4-oxopyrimidine  (cytosol)
   Genes: SA18_RS18375

Genes: SA18_RS27475, WP_001285165.1, 1265644.3.3258.peg, 1265644.3.1823_22.peg, 1265644.3.2205_21.peg, 1265644.3.211.peg, SA18_RS09135, WP_000624379.1, 1265644.3.454_12.peg, 1265644.3.3376_11_19.peg, 1265644.3.4412_7.peg, SA18_RS13350, WP_000764711.1, WP_000445179.1, 1265644.3.1385.peg, SA18_RS14130, WP_001028589.1, SA18_RS22310, WP_006493293.1, SA18_RS08320, WP_001263741.1, WP_001191152.1, SA18_RS15655, WP_000972961.1, 1265644.3.4155.peg, SA18_RS23145, WP_000007508.1, SA18_RS19570, SA18_RS18375